Glutathione metabolism in Escherichia coli 75
Subsystem of AGORA2 Escherichia coli 75, a genome-scale metabolic model of Escherichia coli 75, version 2.01. It holds 9 reactions and 22 genes.

reaction | equation | compartment | EC | gene rule | PMID
AMPTASECG: Alanyl Aminopeptidase (Cys-Gly) | L-cysteinylglycine + H2O => L-cysteine + Glycine | cytosol | 3.4.11.1, 3.4.11.2, 3.4.11.23, 3.4.13.-, 3.4.13.18 | (WP_001018194.1 or EC75_RS20260) or EC75_RS17435 or EC75_RS14765 or EC75_RS06085 or EC75_RS00140 or EC75_RS05560 or (WP_000133592.1 or EC75_RS14125) or (EC75_RS17140 or EC75_RS05560) | -
GLUCYS: Gamma-Glutamylcysteine Synthetase | ATP + L-cysteine + L-glutamate => ADP + gamma-L-Glutamyl-L-cysteine + H+ + phosphate | cytosol | 6.3.2.2 | WP_001130654.1 or EC75_RS10865 or WP_000611804.1 | -
GTHS: Glutathione Synthetase | ATP + gamma-L-Glutamyl-L-cysteine + Glycine => ADP + Reduced glutathione + H+ + phosphate | cytosol | 6.3.2.3 | WP_000593273.1 or EC75_RS12140 | -
GTHRD: glutathione disulfide reductase | 2 Reduced glutathione + NADP+ <=> Oxidized glutathione + H+ + NADPH | cytosol | 1.8.1.7 | WP_000160808.1 or EC75_RS21020 | -
OPAHir: 5-Oxoproline Amidohydrolase (ATP-Hydrolysing) (Ir) | 5-oxoprolinate + ATP + 2 H2O => ADP + L-glutamate + H+ + phosphate | cytosol | 3.5.2.9 | EC75_RS12095 or WP_000105566.1 | -
5GLUP5T1: (5-Glutamyl)-peptide:amino-acid 5-glutamyltransferase | L-3-Cyanoalanine + L-glutamate + H+ <=> gamma-Glutamyl-beta-cyanoalanine + H2O | cytosol | 2.3.2.2 | WP_000595082.1 or EC75_RS08735 | -
5GLUP5T2: (5-Glutamyl)-peptide:amino-acid 5-glutamyltransferase | L-3-Cyanoalanine + L-glutamate + 2 H+ => gamma-Glutamyl-3-aminopropiononitrile + CO2 + H2O | cytosol | 2.3.2.2 | WP_000595082.1 or EC75_RS08735 | -
GGTA: Gamma-glutamyltransferase | L-cysteinylglycine + L-glutamate => Reduced glutathione + H2O | cytosol | 2.3.2.2 | WP_000595082.1 or EC75_RS08735 | -
TPTHOR: trypanothione:hydroperoxide oxidoreductase | N1,N8-Bis(glutathionyl)spermidine + Hydroperoxide <=> H2O + ROH + Trypanothione disulfide | cytosol | - | WP_001068682.1 | -